A KEGG organism pathway
Organism: Bifidobacterium animalis subsp. lactis AD011 (Prokaryotes > Bacteria > Actinomycetota > Bifidobacterium)
Derived from the reference map by orthology, which does not show that the pathway is active here.

[Interactions and regulation (reference wiring, genes placed by orthology)]
* beta-Lactam antibiotics inhibits ftsI.
* beta-Lactam antibiotics indirectly activates dppA group (dppA, dppB, dppC, dppD).
* dppA group indirectly activates BLA_1021 [nagZ].

[Genes]
* BLA_1021: possible B-hexosaminidase [K01207; EC 3.2.1.52]
* dppA (BLA_0492): DppA [K15580]
* dppA (BLA_0723): DppA [K15580]
* dppB (BLA_0722): probable permease protein of ABC-transporter for peptides [K15581]
* dppC (BLA_0721): probable permease protein of ABC-transporter for peptides [K15582]
* dppD (BLA_0720): dipeptide transport ATP-binding protein [K10823, K15583]
* ftsI (BLA_0782): peptidoglycan synthetase [K03587; EC 3.4.16.4]

The pathway described above: beta-Lactam resistance - Bifidobacterium animalis subsp. lactis AD011
KEGG pathway bla01501
Class: Human Diseases > Drug resistance: antimicrobial
